BiGGr 316435_58: Reactions with no subsystem (part 2 of 5)
Organism: Escherichia coli Nissle 1917 (genome 316435.58)
578 reactions and 248 genes.

116. Glutaredoxin reductase (__Ecoli_panGEMs__GRXR)
   Glutaredoxin (oxidized) + 2 glutathionate(1-) → Glutaredoxin (reduced) + glutathione disulfide(2-)  (cytosol)
   Genes: KGLFJDOJ_04389 or KGLFJDOJ_02346 or KGLFJDOJ_00197 or KGLFJDOJ_04085

117. Ribonucleoside-diphosphate reductase (CDP) (glutaredoxin) (__Ecoli_panGEMs__RNDR3b)
   CDP(3-) + Glutaredoxin (reduced) → dCDP(3-) + Glutaredoxin (oxidized) + H2O  (cytosol)
   Genes: (KGLFJDOJ_04085 and KGLFJDOJ_01285 and KGLFJDOJ_01286) or (KGLFJDOJ_01285 and KGLFJDOJ_01286 and KGLFJDOJ_02346) or (KGLFJDOJ_01285 and KGLFJDOJ_01286 and KGLFJDOJ_04389) or (KGLFJDOJ_01285 and KGLFJDOJ_01286 and KGLFJDOJ_00197)

118. Ribonucleoside-diphosphate reductase (UDP) (glutaredoxin) (__Ecoli_panGEMs__RNDR4b)
   Glutaredoxin (reduced) + UDP(3-) → dUDP(3-) + Glutaredoxin (oxidized) + H2O  (cytosol)
   Genes: (KGLFJDOJ_04085 and KGLFJDOJ_01285 and KGLFJDOJ_01286) or (KGLFJDOJ_01285 and KGLFJDOJ_01286 and KGLFJDOJ_02346) or (KGLFJDOJ_01285 and KGLFJDOJ_01286 and KGLFJDOJ_00197) or (KGLFJDOJ_01285 and KGLFJDOJ_01286 and KGLFJDOJ_04389)

119. Phosphoadenylyl-sulfate reductase (glutaredoxin) (__Ecoli_panGEMs__PAPSR2)
   Glutaredoxin (reduced) + 3'-phosphonato-5'-adenylyl sulfate(4-) → Glutaredoxin (oxidized) + 2 hydron + adenosine 3',5'-bismonophosphate(4-) + sulfite  (cytosol)
   Genes: (KGLFJDOJ_02346 and KGLFJDOJ_01371) or (KGLFJDOJ_04085 and KGLFJDOJ_01371) or (KGLFJDOJ_04389 and KGLFJDOJ_01371) or (KGLFJDOJ_00197 and KGLFJDOJ_01371)

120. CDP-diacylglycerol synthetase (n-C18:1) (__Ecoli_panGEMs__DASYN181)
   CTP(4-) + hydron + 1,2-dioctadec-11-enoyl-sn-glycerol 3-phosphate → CDP-1,2-dioctadec-11-enoylglycerol + diphosphate(3-)  (cytosol)
   Genes: KGLFJDOJ_03439

121. CDP-Diacylglycerol pyrophostatase (n-C18:1) (__Ecoli_panGEMs__CDAPPA181)
   CDP-1,2-dioctadec-11-enoylglycerol + H2O → cytidine 5'-monophosphate(2-) + 2 hydron + 1,2-dioctadec-11-enoyl-sn-glycerol 3-phosphate  (cytosol)
   Genes: KGLFJDOJ_02693

122. Phosphatidate phosphatase (n-C18:1) (__Ecoli_panGEMs__PAPA181)
   H2O + 1,2-dioctadec-11-enoyl-sn-glycerol 3-phosphate → 1,2-di-[(11Z)-octadecenoyl]glycerol + phosphate  (cytosol)
   Genes: KGLFJDOJ_04645

123. Diacylglycerol kinase (n-C18:1) (__Ecoli_panGEMs__DAGK181)
   1,2-di-[(11Z)-octadecenoyl]glycerol + ATP(4-) → ADP(3-) + hydron + 1,2-dioctadec-11-enoyl-sn-glycerol 3-phosphate  (cytosol)
   Genes: KGLFJDOJ_02833

124. Enoyl-[acyl-carrier-protein] reductase (NADH) (n-C14:1) (__Ecoli_panGEMs__EAR141x)
   hydron + NADH(2-) + Trans-3-cis-7-myristoleoyl-[acyl-carrier protein] → NAD(1-) + Cis-tetradec-7-enoyl-[acyl-carrier protein] (n-C14:1)  (cytosol)
   Genes: KGLFJDOJ_04656

125. Fatty-acyl-ACP hydrolase (__Ecoli_panGEMs__FA141ACPHi)
   H2O + Cis-tetradec-7-enoyl-[acyl-carrier protein] (n-C14:1) → Acyl carrier protein + hydron + myristoleate  (cytosol)
   Genes: KGLFJDOJ_03695

126. Enoyl-[acyl-carrier-protein] reductase (NADPH) (n-C18:1) (__Ecoli_panGEMs__EAR181y)
   hydron + NADPH(4-) + Trans-3-cis-11-vacceoyl-[acyl-carrier protein] → NADP(3-) + Cis-octadec-11-enoyl-[acyl-carrier protein] (n-C18:1)  (cytosol)
   Genes: KGLFJDOJ_04656

127. 3-oxoacyl-[acyl-carrier-protein] reductase (n-C14:0) (__Ecoli_panGEMs__3OAR140)
   3-Oxotetradecanoyl-[acyl-carrier protein] + hydron + NADPH(4-) ⇌ (R)-3-Hydroxytetradecanoyl-[acyl-carrier protein] + NADP(3-)  (cytosol)
   Genes: KGLFJDOJ_04417

128. UDP-3-O-(3-hydroxymyristoyl)glucosamine acyltransferase (__Ecoli_panGEMs__U23GAAT)
   (R)-3-Hydroxytetradecanoyl-[acyl-carrier protein] + UDP-3-O-[(3R)-3-hydroxytetradecanoyl]-alpha-D-glucosamine(1-) → Acyl carrier protein + hydron + UDP-2,3-bis(3-hydroxytetradecanoyl)glucosamine  (cytosol)
   Genes: KGLFJDOJ_03443

129. UDP-sugar hydrolase (__Ecoli_panGEMs__USHD)
   H2O + UDP-2,3-bis(3-hydroxytetradecanoyl)glucosamine → 2 hydron + lipid X(2-) + uridine 5'-monophosphate(2-)  (cytosol)
   Genes: KGLFJDOJ_03809

130. CDP-diacylglycerol synthetase (n-C14:0) (__Ecoli_panGEMs__DASYN140)
   CTP(4-) + hydron + 1,2-dimyrsitoylphosphatidate(2-) → CDP-1,2-ditetradecanoylglycerol + diphosphate(3-)  (cytosol)
   Genes: KGLFJDOJ_03439

131. Phosphatidylserine syntase (n-C14:0) (__Ecoli_panGEMs__PSSA140)
   CDP-1,2-ditetradecanoylglycerol + L-serine → cytidine 5'-monophosphate(2-) + hydron + Phosphatidylserine (ditetradecanoyl, n-C14:0)  (cytosol)
   Genes: KGLFJDOJ_01233

132. Phosphatidylserine decarboxylase (n-C14:0) (__Ecoli_panGEMs__PSD140)
   hydron + Phosphatidylserine (ditetradecanoyl, n-C14:0) → CO2 + Phosphatidylethanolamine (ditetradecanoyl, n-C14:0)  (cytosol)
   Genes: KGLFJDOJ_02976

133. CDP-diacylglycerol synthetase (n-C18:0) (__Ecoli_panGEMs__DASYN180)
   CTP(4-) + hydron + 1,2-dioctadecanoyl-sn-glycerol 3-phosphate → CDP-1,2-dioctadecanoylglycerol + diphosphate(3-)  (cytosol)
   Genes: KGLFJDOJ_03439

134. Phosphatidylglycerol synthase (n-C18:0) (__Ecoli_panGEMs__PGSA180)
   CDP-1,2-dioctadecanoylglycerol + sn-glycerol 3-phosphate(2-) → cytidine 5'-monophosphate(2-) + hydron + Phosphatidylglycerophosphate (dioctadecanoyl, n-C18:0)  (cytosol)
   Genes: KGLFJDOJ_00504

135. Phosphatidylglycerol phosphate phosphatase (n-C18:0) (__Ecoli_panGEMs__PGPP180)
   H2O + Phosphatidylglycerophosphate (dioctadecanoyl, n-C18:0) → Phosphatidylglycerol (dioctadecanoyl, n-C18:0) + phosphate  (cytosol)
   Genes: KGLFJDOJ_03709 or KGLFJDOJ_04645

136. Lysophospholipase L2 (acyltransferase, 2-acyl-glycerophosphoglycerol, n-C18:0) (__Ecoli_panGEMs__LPLIPAL2ATG180)
   2-Acyl-sn-glycero-3-phosphoglycerol (n-C18:0) + Phosphatidylglycerol (dioctadecanoyl, n-C18:0) → Acyl phosphatidylglycerol (n-C18:0) + sn-glycero-3-phosphoglycerol(1-)  (cytosol)
   Genes: KGLFJDOJ_02578

137. Lysophospholipase L2 (acyltransferase, 2-acyl-glycerophosphoethanolamine, n-C18:0) (__Ecoli_panGEMs__LPLIPAL2ATE180)
   2-octadecanoyl-sn-glycero-3-phosphoethanolamine + Phosphatidylglycerol (dioctadecanoyl, n-C18:0) → Acyl phosphatidylglycerol (n-C18:0) + glycerophosphatidylethanolamine  (cytosol)
   Genes: KGLFJDOJ_02578

138. CDP-diacylglycerol synthetase (n-C14:1) (__Ecoli_panGEMs__DASYN141)
   CTP(4-) + hydron + 1,2-ditetradec-7-enoyl-sn-glycerol 3-phosphate → CDP-1,2-ditetradec-7-enoylglycerol + diphosphate(3-)  (cytosol)
   Genes: KGLFJDOJ_03439

139. CDP-Diacylglycerol pyrophostatase (n-C14:1) (__Ecoli_panGEMs__CDAPPA141)
   CDP-1,2-ditetradec-7-enoylglycerol + H2O → cytidine 5'-monophosphate(2-) + 2 hydron + 1,2-ditetradec-7-enoyl-sn-glycerol 3-phosphate  (cytosol)
   Genes: KGLFJDOJ_02693

140. Phosphatidate phosphatase (n-C14:1) (__Ecoli_panGEMs__PAPA141)
   H2O + 1,2-ditetradec-7-enoyl-sn-glycerol 3-phosphate → 1,2-di-(7Z-tetradecenoyl)-sn-glycerol + phosphate  (cytosol)
   Genes: KGLFJDOJ_04645

141. Diacylglycerol kinase (n-C14:1) (__Ecoli_panGEMs__DAGK141)
   1,2-di-(7Z-tetradecenoyl)-sn-glycerol + ATP(4-) → ADP(3-) + hydron + 1,2-ditetradec-7-enoyl-sn-glycerol 3-phosphate  (cytosol)
   Genes: KGLFJDOJ_02833

142. Enoyl-[acyl-carrier-protein] reductase (NADH) (n-C18:0) (__Ecoli_panGEMs__EAR180x)
   hydron + NADH(2-) + Trans-octadec-2-enoyl-[acyl-carrier protein] → NAD(1-) + Octadecanoyl-ACP (n-C18:0ACP)  (cytosol)
   Genes: KGLFJDOJ_04656

143. Acyl-(acyl carrier protein):phosphate acyltransferase (C18:0) (__Ecoli_panGEMs__ACPPAT180)
   hydron + Octadecanoyl-ACP (n-C18:0ACP) + phosphate → Acyl carrier protein + Octadecanoyl-phosphate (n-C18:0)  (cytosol)
   Genes: KGLFJDOJ_04418 and KGLFJDOJ_04414

144. Acyl-phosphate:glycerol-3-phosphate acyltransferase (C18:0) (__Ecoli_panGEMs__APG3PAT180)
   sn-glycerol 3-phosphate(2-) + Octadecanoyl-phosphate (n-C18:0) → 1-stearoyl-sn-glycero-3-phosphate(2-) + hydron + phosphate  (cytosol)
   Genes: KGLFJDOJ_01794

145. Enoyl-[acyl-carrier-protein] reductase (NADPH) (n-C18:0) (__Ecoli_panGEMs__EAR180y)
   hydron + NADPH(4-) + Trans-octadec-2-enoyl-[acyl-carrier protein] → NADP(3-) + Octadecanoyl-ACP (n-C18:0ACP)  (cytosol)
   Genes: KGLFJDOJ_04656

146. 3-oxoacyl-[acyl-carrier-protein] reductase (n-C16:0) (__Ecoli_panGEMs__3OAR160)
   3-Oxohexadecanoyl-[acyl-carrier protein] + hydron + NADPH(4-) ⇌ R-3-hydroxypalmitoyl-[acyl-carrier protein] + NADP(3-)  (cytosol)
   Genes: KGLFJDOJ_04417

147. 3-hydroxyacyl-[acyl-carrier-protein] dehydratase (n-C16:0) (__Ecoli_panGEMs__3HAD160)
   R-3-hydroxypalmitoyl-[acyl-carrier protein] → H2O + Trans-Hexadec-2-enoyl-[acyl-carrier protein]  (cytosol)
   Genes: KGLFJDOJ_04180 or KGLFJDOJ_03444

148. Enoyl-[acyl-carrier-protein] reductase (NADPH) (n-C16:0) (__Ecoli_panGEMs__EAR160y)
   hydron + NADPH(4-) + Trans-Hexadec-2-enoyl-[acyl-carrier protein] → NADP(3-) + Palmitoyl-ACP (n-C16:0ACP)  (cytosol)
   Genes: KGLFJDOJ_04656

149. 3-oxoacyl-[acyl-carrier-protein] synthase (n-C18:0) (__Ecoli_panGEMs__3OAS180)
   hydron + Malonyl-[acyl-carrier protein] + Palmitoyl-ACP (n-C16:0ACP) → 3-Oxooctadecanoyl-[acyl-carrier protein] + Acyl carrier protein + CO2  (cytosol)
   Genes: KGLFJDOJ_04419 or KGLFJDOJ_01008

150. 3-oxoacyl-[acyl-carrier-protein] reductase (n-C18:0) (__Ecoli_panGEMs__3OAR180)
   3-Oxooctadecanoyl-[acyl-carrier protein] + hydron + NADPH(4-) ⇌ (R)-3-Hydroxyoctadecanoyl-[acyl-carrier protein] + NADP(3-)  (cytosol)
   Genes: KGLFJDOJ_04417

151. 3-hydroxyacyl-[acyl-carrier-protein] dehydratase (n-C18:0) (__Ecoli_panGEMs__3HAD180)
   (R)-3-Hydroxyoctadecanoyl-[acyl-carrier protein] → H2O + Trans-octadec-2-enoyl-[acyl-carrier protein]  (cytosol)
   Genes: KGLFJDOJ_04180 or KGLFJDOJ_03444

152. Biomass reaction (__Ecoli_panGEMs__BIOMASS_Ec_iML1515_core_75p37M)
   0.000223 (6R)-10-formyltetrahydrofolate(2-) [cytosol] + 2.6e-05 di-mu-sulfido-diiron(2+) [cytosol] + 0.000223 3-(all-trans-octaprenyl)benzene-1,2-diol [cytosol] + 0.00026 tetra-mu3-sulfido-tetrairon(2+) [cytosol] + 0.513689 L-alanine [cytosol] + 0.000223 (S)-S-adenosyl-L-methionine [cytosol] + 0.295792 L-argininium(1+) [cytosol] + 0.241055 L-asparagine [cytosol] + 0.241055 L-aspartate(1-) [cytosol] + 75.5522 ATP(4-) [cytosol] + 2e-06 biotinate [cytosol] + 0.005205 calcium(2+) [cytosol] + 0.005205 chloride [cytosol] + 0.000576 coenzyme A(4-) [cytosol] + 2.5e-05 cobalt(2+) [cytosol] + 0.133508 CTP(4-) [cytosol] + 0.000709 copper(2+) [cytosol] + 0.09158 L-cysteine zwitterion [cytosol] + 0.026166 dATP(4-) [cytosol] + 0.027017 dCTP(4-) [cytosol] + 0.027017 dGTP(4-) [cytosol] + 0.026166 dTTP(4-) [cytosol] + 0.000223 FAD [cytosol] + 0.006715 iron(2+) [cytosol] + 0.007808 iron(3+) [cytosol] + 0.26316 L-glutamine [cytosol] + 0.26316 L-glutamate(1-) [cytosol] + 0.612638 glycine [cytosol] + 0.215096 GTP(4-) [cytosol] + 70.0288 H2O [cytosol] + 0.094738 L-histidine zwitterion [cytosol] + 0.290529 L-isoleucine zwitterion [cytosol] + 0.195193 potassium(1+) [cytosol] + 0.019456 (KDO)2-lipid IVA(6-) [extracellular space] + 0.450531 L-leucine zwitterion [cytosol] + 0.343161 L-lysinium(1+) [cytosol] + 0.153686 L-methionine [cytosol] + 0.008675 magnesium(2+) [cytosol] + 0.000223 (6R)-5,10-methylenetetrahydrofolate(2-) [cytosol] + 0.000691 manganese(2+) [cytosol] + 7e-06 molybdate [cytosol] + 0.013894 Two disacharide linked murein units, pentapeptide crosslinked tetrapeptide (A2pm->D-ala) (middle of chain) [periplasm] + 0.001831 NAD(1-) [cytosol] + 0.000447 NADP(3-) [cytosol] + 0.013013 ammonium [cytosol] + 0.000323 nickel(2+) [cytosol] + 0.063814 1,2-dihexadecanoyl-sn-glycero-3-phosphoethanolamine zwitterion [periplasm] + 0.075214 Phosphatidylethanolamine (dihexadec-9enoyl, n-C16:1) [periplasm] + 0.185265 L-phenylalanine zwitterion [cytosol] + 0.000223 ferroheme b(2-) [cytosol] + 0.221055 L-proline [cytosol] + 0.000223 pyridoxal 5'-phosphate(2-) [cytosol] + 0.000223 riboflavin [cytosol] + 0.215792 L-serine [cytosol] + 0.000223 siroheme(8-) [cytosol] + 0.004338 sulfate [cytosol] + 9.8e-05 succinyl-CoA(5-) [cytosol] + 0.000223 (6S)-5,6,7,8-tetrahydrofolate(2-) [cytosol] + 0.000223 thiamine(1+) diphosphate(3-) [cytosol] + 0.253687 L-threonine zwitterion [cytosol] + 0.056843 L-tryptophan zwitterion [cytosol] + 0.137896 L-tyrosine [cytosol] + 5.5e-05 ditrans,polycis-undecaprenyl diphosphate(3-) [cytosol] + 0.144104 UTP(4-) [cytosol] + 0.423162 L-valine zwitterion [cytosol] + 0.000341 zinc(2+) [cytosol] → 75.3772 ADP(3-) [cytosol] + 75.3772 hydron [cytosol] + 75.3732 phosphate [cytosol] + 0.773903 diphosphate(3-) [cytosol]

153. Phosphatidylserine decarboxylase (n-C16:0) (__Ecoli_panGEMs__PSD160)
   hydron + Phosphatidylserine (dihexadecanoyl, n-C16:0) → CO2 + 1,2-dihexadecanoyl-sn-glycero-3-phosphoethanolamine zwitterion  (cytosol)
   Genes: KGLFJDOJ_02976

154. Phosphatidylserine decarboxylase (n-C16:1) (__Ecoli_panGEMs__PSD161)
   hydron + Phosphatidylserine (dihexadec-9-enoyl, n-C16:1) → CO2 + Phosphatidylethanolamine (dihexadec-9enoyl, n-C16:1)  (cytosol)
   Genes: KGLFJDOJ_02976

155. Cyclopropane fatty acid synthase (Phosphatidylethanolamine, n-C16:0) (__Ecoli_panGEMs__CFAS160E)
   2 (S)-S-adenosyl-L-methionine + Phosphatidylethanolamine (dihexadec-9enoyl, n-C16:1) → 2 S-adenosyl-L-homocysteine zwitterion + Cyclopropane phosphatidylethanolamine (dihexadec-9,10-cyclo-anoyl, n-C16:0 cyclo) + 2 hydron  (cytosol)
   Genes: KGLFJDOJ_00205

156. Phosphatidylserine decarboxylase (n-C18:0) (__Ecoli_panGEMs__PSD180)
   hydron + Phosphatidylserine (dioctadecanoyl, n-C18:0) → CO2 + 1,2-distearoylphosphatidylethanolamine zwitterion  (cytosol)
   Genes: KGLFJDOJ_02976

157. FAD reductase (__Ecoli_panGEMs__FADRx2)
   FAD + hydron + NADPH(4-) → FADH2(2-) + NADP(3-)  (cytosol)
   Genes: KGLFJDOJ_01373 and KGLFJDOJ_01372

158. Fe-enterobactin reduction (Fe(III)-unloading) (__Ecoli_panGEMs__FEENTERR1)
   FADH2(2-) + 2 Fe-enterobactin → 2 enterobactin + FAD + 2 iron(2+) + 2 hydron  (cytosol)

159. SUF [2Fe-2S] Synthesis (__Ecoli_panGEMs__S2FE2SS)
   ATP(4-) + FADH2(2-) + 2 iron(2+) + H2O + SufBCD scaffold complex + 2 SufSE with bound sulfur → ADP(3-) + FAD + 7 hydron + phosphate + SufBCD with bound [2Fe-2S] cluster + 2 SufSE sulfur acceptor complex  (cytosol)
   Genes: KGLFJDOJ_00224 and KGLFJDOJ_00227 and KGLFJDOJ_00225 and KGLFJDOJ_00226 and KGLFJDOJ_00223

160. SUF [2Fe-2S] Transfer (__Ecoli_panGEMs__S2FE2ST)
   4 hydron + SufBCD with bound [2Fe-2S] cluster → di-mu-sulfido-diiron(2+) + SufBCD scaffold complex  (cytosol)
   Genes: KGLFJDOJ_00226 and KGLFJDOJ_00225 and KGLFJDOJ_00228 and KGLFJDOJ_00227

161. Biotin synthase (__Ecoli_panGEMs__BTS5)
   di-mu-sulfido-diiron(2+) + (S)-S-adenosyl-L-methionine + (4R,5S)-dethiobiotin(1-) → [2Fe-1S] desulfurated iron-sulfur cluster + biotinate + 5'-deoxyadenosine + hydron + L-methionine  (cytosol)
   Genes: KGLFJDOJ_04012

162. SUF [2Fe-2S] regeneration (__Ecoli_panGEMs__S2FE2SR)
   [2Fe-1S] desulfurated iron-sulfur cluster + ATP(4-) + H2O + SufBCD scaffold complex + SufSE with bound sulfur → ADP(3-) + 5 hydron + phosphate + SufBCD with bound [2Fe-2S] cluster + SufSE sulfur acceptor complex  (cytosol)
   Genes: KGLFJDOJ_00224 and KGLFJDOJ_00223 and KGLFJDOJ_00226 and KGLFJDOJ_00225 and KGLFJDOJ_00227

163. SUF [2Fe-2S] Synthesis II (__Ecoli_panGEMs__S2FE2SS2)
   ATP(4-) + FADH2(2-) + 2 iron(2+) + H2O + SufBCD with bound [2Fe-2S] cluster + 2 SufSE with bound sulfur → ADP(3-) + FAD + 7 hydron + phosphate + SufBCD with two bound [2Fe-2S] clusters + 2 SufSE sulfur acceptor complex  (cytosol)
   Genes: KGLFJDOJ_00224 and KGLFJDOJ_00227 and KGLFJDOJ_00225 and KGLFJDOJ_00226 and KGLFJDOJ_00223

164. SUF [4Fe-4S] Reduction (__Ecoli_panGEMs__S4FE4SR)
   FADH2(2-) + 2 hydron + SufBCD with two bound [2Fe-2S] clusters → FAD + SufBCD with bound [4Fe-4S] cluster  (cytosol)
   Genes: KGLFJDOJ_00226 and KGLFJDOJ_00225 and KGLFJDOJ_00227

165. SUF [4Fe-4S] Transfer (__Ecoli_panGEMs__S4FE4ST)
   4 hydron + SufBCD with bound [4Fe-4S] cluster → tetra-mu3-sulfido-tetrairon(2+) + SufBCD scaffold complex  (cytosol)
   Genes: KGLFJDOJ_00226 and KGLFJDOJ_00225 and KGLFJDOJ_00228 and KGLFJDOJ_00227

166. Lipoate synthase (__Ecoli_panGEMs__LIPOS)
   tetra-mu3-sulfido-tetrairon(2+) + 2 (S)-S-adenosyl-L-methionine + hydron + NAD(1-) + Octanoate (protein bound) → di-mu-sulfido-diiron(2+) + 2 5'-deoxyadenosine + 2 iron(2+) + Lipoate (protein bound) + 2 L-methionine + NADH(2-)  (cytosol)
   Genes: KGLFJDOJ_03879

167. ISC [2Fe-2S] Synthesis (__Ecoli_panGEMs__I2FE2SS)
   FADH2(2-) + 2 iron(2+) + 2 IscS with bound sulfur + IscU scaffold protein → FAD + 6 hydron + 2 IscS sulfur acceptor protein + IscU with bound [2Fe-2S] cluster  (cytosol)
   Genes: KGLFJDOJ_01184 and KGLFJDOJ_01183

168. ISC Cysteine desulfuration (__Ecoli_panGEMs__ICYSDS)
   L-cysteine zwitterion + IscS sulfur acceptor protein → L-alanine + IscS with bound sulfur  (cytosol)
   Genes: KGLFJDOJ_01184

169. MoaD sulfuration (nadh, assumed) (__Ecoli_panGEMs__MOADSUx)
   IscS with bound sulfur + MoaD Protein with bound AMP + NADH(2-) → adenosine 5'-monophosphate(2-) + IscS sulfur acceptor protein + MoaD Protein with thiocarboxylate + NAD(1-)  (cytosol)
   Genes: KGLFJDOJ_04021 and KGLFJDOJ_01184

170. Molybdopterin synthase (__Ecoli_panGEMs__MPTS)
   Cyclic pyranopterin monophosphate + copper(2+) + 2 MoaD Protein with thiocarboxylate → 5 hydron + 2 MoaD Protein with carboxylate + Molybdopterin  (cytosol)
   Genes: KGLFJDOJ_04022 and KGLFJDOJ_04021

171. Molybdopterin synthase sulfurylase (__Ecoli_panGEMs__MPTSS)
   ATP(4-) + hydron + MoaD Protein with carboxylate → MoaD Protein with bound AMP + diphosphate(3-)  (cytosol)
   Genes: KGLFJDOJ_04062

172. Molybdopterin adenylyltransferase (__Ecoli_panGEMs__MPTAT)
   ATP(4-) + hydron + Molybdopterin → Adenylated molybdopterin + diphosphate(3-)  (cytosol)
   Genes: KGLFJDOJ_03269

173. Bis-molybdenum cofactor synthase (__Ecoli_panGEMs__BMOCOS)
   Molybdenum cofactor + Adenylated molybdopterin → adenosine 5'-monophosphate(2-) + Bis-molybdenum cofactor + copper(2+)  (cytosol)
   Genes: KGLFJDOJ_04063

174. Bis-molybdopterin guanine dinucleotide synthase (single GDP) (__Ecoli_panGEMs__BMOGDS1)
   Bis-molybdenum cofactor + GTP(4-) + hydron → Bis-molybdopterin mono-guanine dinucleotide + diphosphate(3-)  (cytosol)
   Genes: KGLFJDOJ_02629 or (KGLFJDOJ_02629 and KGLFJDOJ_02628)

175. Bis-molybdopterin guanine dinucleotide synthase (__Ecoli_panGEMs__BMOGDS2)
   Bis-molybdopterin mono-guanine dinucleotide + GTP(4-) + hydron → Bis-molybdopterin guanine dinucleotide + diphosphate(3-)  (cytosol)
   Genes: (KGLFJDOJ_02629 and KGLFJDOJ_02628) or KGLFJDOJ_02629

176. Tungsten bispterin cofactor synthase (__Ecoli_panGEMs__BWCOS)
   Adenylated molybdopterin + Tungsten binding cofactor → adenosine 5'-monophosphate(2-) + Tungsten bispterin cofactor + copper(2+)  (cytosol)
   Genes: KGLFJDOJ_04063

177. Tungsten bispterin guanine dinucleotide synthase (single GDP) (__Ecoli_panGEMs__BWCOGDS1)
   Tungsten bispterin cofactor + GTP(4-) + hydron → Tungsten bispterin cofactor mono-guanine dinucleotide + diphosphate(3-)  (cytosol)
   Genes: (KGLFJDOJ_02629 and KGLFJDOJ_02628) or KGLFJDOJ_02629

178. Tungsten bispterin guanine dinucleotide synthase (__Ecoli_panGEMs__BWCOGDS2)
   Tungsten bispterin cofactor mono-guanine dinucleotide + GTP(4-) + hydron → Tungsten bispterin cofactor guanine dinucleotide + diphosphate(3-)  (cytosol)
   Genes: (KGLFJDOJ_02629 and KGLFJDOJ_02628) or KGLFJDOJ_02629

179. Tungsten pterin cofactor synthase (__Ecoli_panGEMs__WCOS)
   2 hydron + Adenylated molybdopterin + tungstate → adenosine 5'-monophosphate(2-) + copper(2+) + H2O + Tungsten binding cofactor  (cytosol)
   Genes: KGLFJDOJ_04063

180. Molybdenum cofactor synthase (__Ecoli_panGEMs__MOCOS)
   2 hydron + molybdate + Adenylated molybdopterin → adenosine 5'-monophosphate(2-) + copper(2+) + H2O + Molybdenum cofactor  (cytosol)
   Genes: KGLFJDOJ_04063

181. Molybdopterin guanine dinucleotide synthase (__Ecoli_panGEMs__MOGDS)
   GTP(4-) + hydron + Molybdenum cofactor → Molybdopterin guanine dinucleotide + diphosphate(3-)  (cytosol)
   Genes: (KGLFJDOJ_02629 and KGLFJDOJ_02628) or KGLFJDOJ_02629

182. Molybdopterin cytidine dinucleotide synthase (__Ecoli_panGEMs__MOCDS)
   CTP(4-) + hydron + Molybdenum cofactor → Molybdopterin cytosine dinucleotide + diphosphate(3-)  (cytosol)
   Genes: KGLFJDOJ_01495

183. Enoyl-[acyl-carrier-protein] reductase (NADH) (n-C14:0) (__Ecoli_panGEMs__EAR140x)
   hydron + NADH(2-) + Trans-Tetradec-2-enoyl-[acyl-carrier protein] → Myristoyl-ACP (n-C14:0ACP) + NAD(1-)  (cytosol)
   Genes: KGLFJDOJ_04656

184. Endotoxin Synthesis (myristoyl transferase) (__Ecoli_panGEMs__EDTXS4)
   KDO(2)-lipid IV(A) with palmitoleoyl + Myristoyl-ACP (n-C14:0ACP) → Acyl carrier protein + Cold adapted KDO(2)-lipid (A)  (cytosol)
   Genes: KGLFJDOJ_00395

185. Glycerol-3-phosphate acyltransferase (C14:0) (__Ecoli_panGEMs__G3PAT140)
   sn-glycerol 3-phosphate(2-) + Myristoyl-ACP (n-C14:0ACP) → 1-tetradecanoyl-sn-glycerol 3-phosphate + Acyl carrier protein  (cytosol)
   Genes: KGLFJDOJ_04418 and KGLFJDOJ_02832

186. 1-tetradecanoyl-sn-glycerol 3-phosphate O-acyltransferase (n-C14:0) (__Ecoli_panGEMs__AGPAT140)
   1-tetradecanoyl-sn-glycerol 3-phosphate + Myristoyl-ACP (n-C14:0ACP) → Acyl carrier protein + 1,2-dimyrsitoylphosphatidate(2-)  (cytosol)
   Genes: KGLFJDOJ_01744

187. 3-oxoacyl-[acyl-carrier-protein] synthase (n-C16:0) (__Ecoli_panGEMs__3OAS160)
   hydron + Malonyl-[acyl-carrier protein] + Myristoyl-ACP (n-C14:0ACP) → 3-Oxohexadecanoyl-[acyl-carrier protein] + Acyl carrier protein + CO2  (cytosol)
   Genes: KGLFJDOJ_01008 or KGLFJDOJ_04419

188. Fatty-acyl-ACP hydrolase (__Ecoli_panGEMs__FA140ACPHi)
   H2O + Myristoyl-ACP (n-C14:0ACP) → Acyl carrier protein + hydron + tetradecanoate  (cytosol)
   Genes: KGLFJDOJ_03695

189. Enoyl-[acyl-carrier-protein] reductase (NADPH) (n-C16:1) (__Ecoli_panGEMs__EAR161y)
   hydron + NADPH(4-) + Trans-3-cis-9-palmitoleoyl-[acyl-carrier protein] → Cis-hexadec-9-enoyl-[acyl-carrier protein] (n-C16:1) + NADP(3-)  (cytosol)
   Genes: KGLFJDOJ_04656

190. Glycerol-3-phosphate acyltransferase (C16:1) (__Ecoli_panGEMs__G3PAT161)
   sn-glycerol 3-phosphate(2-) + Cis-hexadec-9-enoyl-[acyl-carrier protein] (n-C16:1) → 1-hexadec-9-enoyl-sn-glycerol 3-phosphate + Acyl carrier protein  (cytosol)
   Genes: KGLFJDOJ_04418 and KGLFJDOJ_02832

191. 1-hexadec-7-enoyl-sn-glycerol 3-phosphate O-acyltransferase (n-C16:1) (__Ecoli_panGEMs__AGPAT161)
   1-hexadec-9-enoyl-sn-glycerol 3-phosphate + Cis-hexadec-9-enoyl-[acyl-carrier protein] (n-C16:1) → Acyl carrier protein + 1,2-dihexadec-9-enoyl-sn-glycerol 3-phosphate  (cytosol)
   Genes: KGLFJDOJ_01744

192. Fatty-acyl-ACP hydrolase (__Ecoli_panGEMs__FA161ACPHi)
   H2O + Cis-hexadec-9-enoyl-[acyl-carrier protein] (n-C16:1) → Acyl carrier protein + hydron + palmitoleate  (cytosol)
   Genes: KGLFJDOJ_03695

193. 3-oxoacyl-[acyl-carrier-protein] synthase (n-C14:0) (__Ecoli_panGEMs__3OAS140)
   Dodecanoyl-ACP (n-C12:0ACP) + hydron + Malonyl-[acyl-carrier protein] → 3-Oxotetradecanoyl-[acyl-carrier protein] + Acyl carrier protein + CO2  (cytosol)
   Genes: KGLFJDOJ_01008 or KGLFJDOJ_04419

194. Enoyl-[acyl-carrier-protein] reductase (NADPH) (n-C10:0) (__Ecoli_panGEMs__EAR100y)
   hydron + NADPH(4-) + Trans-Dec-2-enoyl-[acyl-carrier protein] → Decanoyl-ACP (n-C10:0ACP) + NADP(3-)  (cytosol)
   Genes: KGLFJDOJ_04656

195. Fatty-acyl-ACP hydrolase (__Ecoli_panGEMs__FA100ACPHi)
   Decanoyl-ACP (n-C10:0ACP) + H2O → Acyl carrier protein + decanoate + hydron  (cytosol)
   Genes: KGLFJDOJ_03695

196. Enoyl-[acyl-carrier-protein] reductase (NADH) (n-C12:1) (__Ecoli_panGEMs__EAR121x)
   hydron + NADH(2-) + Trans-3-cis-5-dodecenoyl-[acyl-carrier protein] → Cis-dodec-5-enoyl-[acyl-carrier protein] (n-C12:1) + NAD(1-)  (cytosol)
   Genes: KGLFJDOJ_04656

197. Sirohydrochlorin dehydrogenase (NAD) (__Ecoli_panGEMs__SHCHD2)
   precorrin-2(7-) + NAD(1-) → hydron + NADH(2-) + Sirohydrochlorin  (cytosol)
   Genes: KGLFJDOJ_02091

198. Phosphatidylserine decarboxylase (n-C14:1) (__Ecoli_panGEMs__PSD141)
   hydron + Phosphatidylserine (ditetradec-7-enoyl, n-C14:1) → CO2 + Phosphatidylethanolamine (ditetradec-7-enoyl, n-C14:1)  (cytosol)
   Genes: KGLFJDOJ_02976

199. Enoyl-[acyl-carrier-protein] reductase (NADH) (n-C10:0) (__Ecoli_panGEMs__EAR100x)
   hydron + NADH(2-) + Trans-Dec-2-enoyl-[acyl-carrier protein] → Decanoyl-ACP (n-C10:0ACP) + NAD(1-)  (cytosol)
   Genes: KGLFJDOJ_04656

200. 4-amino-2-methyl-5-phosphomethylpyrimidine synthetase (__Ecoli_panGEMs__AMPMS2)
   5-amino-1-(5-phospho-D-ribosyl)imidazole + H2O + NAD(1-) → 4-amino-2-methyl-5-phosphonatooxymethylpyrimidine(2-) + 2 formate + 3 hydron + NADH(2-)  (cytosol)
   Genes: KGLFJDOJ_02776

201. Enoyl-[acyl-carrier-protein] reductase (NADH) (n-C12:0) (__Ecoli_panGEMs__EAR120x)
   hydron + NADH(2-) + Trans-Dodec-2-enoyl-[acyl-carrier protein] → Dodecanoyl-ACP (n-C12:0ACP) + NAD(1-)  (cytosol)
   Genes: KGLFJDOJ_04656

202. Glycerol-3-phosphate acyltransferase (C12:0) (__Ecoli_panGEMs__G3PAT120)
   Dodecanoyl-ACP (n-C12:0ACP) + sn-glycerol 3-phosphate(2-) → 1-lauroyl-sn-glycerol 3-phosphate(2-) + Acyl carrier protein  (cytosol)
   Genes: KGLFJDOJ_04418 and KGLFJDOJ_02832

203. Fatty-acyl-ACP hydrolase (__Ecoli_panGEMs__FA120ACPHi)
   Dodecanoyl-ACP (n-C12:0ACP) + H2O → Acyl carrier protein + dodecanoate + hydron  (cytosol)
   Genes: KGLFJDOJ_03695

204. 2-acyl-glycerophospho-ethanolamine acyltransferase (n-C12:0) (__Ecoli_panGEMs__2AGPEAT120)
   2-Acyl-sn-glycero-3-phosphoethanolamine (n-C12:0) + ATP(4-) + dodecanoate → adenosine 5'-monophosphate(2-) + Phosphatidylethanolamine (didodecanoyl, n-C12:0) + diphosphate(3-)  (cytosol)
   Genes: KGLFJDOJ_01472

205. 2-acyl-glycerophospho-glycerol acyltransferase (n-C12:0) (__Ecoli_panGEMs__2AGPGAT120)
   2-Acyl-sn-glycero-3-phosphoglycerol (n-C12:0) + ATP(4-) + dodecanoate → adenosine 5'-monophosphate(2-) + Phosphatidylglycerol (didodecanoyl, n-C12:0) + diphosphate(3-)  (cytosol)
   Genes: KGLFJDOJ_01472

206. Enoyl-[acyl-carrier-protein] reductase (NADH) (n-C16:0) (__Ecoli_panGEMs__EAR160x)
   hydron + NADH(2-) + Trans-Hexadec-2-enoyl-[acyl-carrier protein] → NAD(1-) + Palmitoyl-ACP (n-C16:0ACP)  (cytosol)
   Genes: KGLFJDOJ_04656

207. Fatty-acyl-ACP hydrolase (__Ecoli_panGEMs__FA160ACPHi)
   H2O + Palmitoyl-ACP (n-C16:0ACP) → Acyl carrier protein + hydron + hexadecanoate  (cytosol)
   Genes: KGLFJDOJ_03695

208. Enoyl-[acyl-carrier-protein] reductase (NADPH) (n-C14:0) (__Ecoli_panGEMs__EAR140y)
   hydron + NADPH(4-) + Trans-Tetradec-2-enoyl-[acyl-carrier protein] → Myristoyl-ACP (n-C14:0ACP) + NADP(3-)  (cytosol)
   Genes: KGLFJDOJ_04656

209. Acyl-(acyl carrier protein):phosphate acyltransferase (C14:0) (__Ecoli_panGEMs__ACPPAT140)
   hydron + Myristoyl-ACP (n-C14:0ACP) + phosphate → Acyl carrier protein + Tetradecanoyl-phosphate (n-C14:0)  (cytosol)
   Genes: KGLFJDOJ_04418 and KGLFJDOJ_04414

210. Acyl-phosphate:glycerol-3-phosphate acyltransferase (C14:0) (__Ecoli_panGEMs__APG3PAT140)
   sn-glycerol 3-phosphate(2-) + Tetradecanoyl-phosphate (n-C14:0) → 1-tetradecanoyl-sn-glycerol 3-phosphate + hydron + phosphate  (cytosol)
   Genes: KGLFJDOJ_01794

211. Phosphatidylserine decarboxylase (n-C12:0) (__Ecoli_panGEMs__PSD120)
   hydron + Phosphatidylserine (didodecanoyl, n-C12:0) → CO2 + Phosphatidylethanolamine (didodecanoyl, n-C12:0)  (cytosol)
   Genes: KGLFJDOJ_02976

212. Enoyl-[acyl-carrier-protein] reductase (NADH) (n-C4:0) (__Ecoli_panGEMs__EAR40x)
   But-2-enoyl-[acyl-carrier protein] + hydron + NADH(2-) → Butyryl-ACP (n-C4:0ACP) + NAD(1-)  (cytosol)
   Genes: KGLFJDOJ_04656

213. glyceraldehyde-3-phosphate dehydrogenase (GAPD:2)
   glyceraldehyde 3-phosphate(2-) + NAD(1-) + phosphate ⇌ 3-phosphonato-D-glyceroyl phosphate(4-) + hydron + NADH(2-)  (cytosol)
   Genes: KGLFJDOJ_00004

214. Phosphatidylserine decarboxylase (n-C18:1) (__Ecoli_panGEMs__PSD181)
   hydron + Phosphatidylserine (dioctadec-11-enoyl, n-C18:1) → CO2 + Phosphatidylethanolamine (dioctadec-11-enoyl, n-C18:1)  (cytosol)
   Genes: KGLFJDOJ_02976

215. Cyclopropane fatty acid synthase (Phosphatidylethanolamine, n-C18:0) (__Ecoli_panGEMs__CFAS180E)
   2 (S)-S-adenosyl-L-methionine + Phosphatidylethanolamine (dioctadec-11-enoyl, n-C18:1) → 2 S-adenosyl-L-homocysteine zwitterion + Cyclopropane phosphatidylethanolamine (dioctadec-11,12-cyclo-anoyl, n-C18:0 cyclo) + 2 hydron  (cytosol)
   Genes: KGLFJDOJ_00205

216. Enoyl-[acyl-carrier-protein] reductase (NADH) (n-C6:0) (__Ecoli_panGEMs__EAR60x)
   hydron + NADH(2-) + Trans-Hex-2-enoyl-[acyl-carrier protein] → Hexanoyl-ACP (n-C6:0ACP) + NAD(1-)  (cytosol)
   Genes: KGLFJDOJ_04656

217. 2-dehydro-3-deoxy-D-gluconate:NAD+ 5-oxidoreductase (__Ecoli_panGEMs__R01542)
   2-dehydro-3-deoxy-D-gluconate + NAD(1-) → Ecoli_panGEMs__C04349 + hydron + NADH(2-)  (cytosol)
   Genes: KGLFJDOJ_03028

218. Enoyl-[acyl-carrier-protein] reductase (NADH) (n-C8:0) (__Ecoli_panGEMs__EAR80x)
   hydron + NADH(2-) + Trans-Oct-2-enoyl-[acyl-carrier protein] → NAD(1-) + Octanoyl-ACP (n-C8:0ACP)  (cytosol)
   Genes: KGLFJDOJ_04656

219. Lipoyl(octanoyl) transferase (__Ecoli_panGEMs__LIPOCT)
   hydron + Octanoyl-ACP (n-C8:0ACP) → Acyl carrier protein + Octanoate (protein bound)  (cytosol)
   Genes: KGLFJDOJ_03881

220. Gamma-hydroxybutyrate dehydrogenase (NADH) (__Ecoli_panGEMs__GHBDHx)
   hydron + NADH(2-) + 4-oxobutanoate ⇌ Gamma-hydroxybutyrate + NAD(1-)  (cytosol)
   Genes: GAP

221. NADH peroxidase (NADHPO), EC 1.11.1.1
   hydrogen peroxide + hydron + NADH(2-) → 2 H2O + NAD(1-)  (cytosol)
   Genes: KGLFJDOJ_03860 and KGLFJDOJ_03859

222. Pyruvate synthase (__Ecoli_panGEMs__POR5)
   coenzyme A(4-) + 2 Flavodoxin semi oxidized + pyruvate ⇌ acetyl-CoA(4-) + CO2 + 2 Flavodoxin reduced + hydron  (cytosol)
   Genes: (KGLFJDOJ_04714 and KGLFJDOJ_03933) or (KGLFJDOJ_04714 and KGLFJDOJ_01513)

223. 2C-methyl-D-erythritol 2,4 cyclodiphosphate dehydratase (__Ecoli_panGEMs__MECDPDH5)
   2-C-methyl-D-erythritol 2,4-cyclic diphosphate(2-) + 2 Flavodoxin reduced + hydron → 2 Flavodoxin semi oxidized + (2E)-4-hydroxy-3-methylbut-2-enyl diphosphate(3-) + H2O  (cytosol)
   Genes: (KGLFJDOJ_01169 and KGLFJDOJ_01513) or (KGLFJDOJ_01169 and KGLFJDOJ_03933)

224. Flavodoxin reductase (NADPH) (__Ecoli_panGEMs__FLDR2)
   2 Flavodoxin semi oxidized + NADPH(4-) → 2 Flavodoxin reduced + hydron + NADP(3-)  (cytosol)
   Genes: (KGLFJDOJ_02699 and KGLFJDOJ_01513) or (KGLFJDOJ_02699 and KGLFJDOJ_03933)

225. Ribonucleoside-triphosphate reductase (ATP) (flavodoxin) (__Ecoli_panGEMs__RNTR1c2)
   ATP(4-) + 2 Flavodoxin reduced + 2 hydron → dATP(4-) + 2 Flavodoxin semi oxidized + H2O  (cytosol)
   Genes: (KGLFJDOJ_02699 and KGLFJDOJ_03933 and KGLFJDOJ_03058 and KGLFJDOJ_03057) or (KGLFJDOJ_02699 and KGLFJDOJ_01513 and KGLFJDOJ_03058 and KGLFJDOJ_03057) or (KGLFJDOJ_03933 and KGLFJDOJ_03058) or (KGLFJDOJ_01513 and KGLFJDOJ_03058)

226. Ribonucleoside-triphosphate reductase (GTP) (flavodoxin) (__Ecoli_panGEMs__RNTR2c2)
   2 Flavodoxin reduced + GTP(4-) + 2 hydron → dGTP(4-) + 2 Flavodoxin semi oxidized + H2O  (cytosol)
   Genes: (KGLFJDOJ_02699 and KGLFJDOJ_01513 and KGLFJDOJ_03058 and KGLFJDOJ_03057) or (KGLFJDOJ_01513 and KGLFJDOJ_03058) or (KGLFJDOJ_02699 and KGLFJDOJ_03933 and KGLFJDOJ_03058 and KGLFJDOJ_03057) or (KGLFJDOJ_03933 and KGLFJDOJ_03058)